KBase model GCF_000025565.1: Lipopolysaccharide biosynthesis
Organism: Enterobacter cloacae subsp. cloacae ATCC 13047
18 reactions and 16 genes.
The model file names no subsystems; reactions are grouped by the subsystem or pathway that their identifiers have in BiGG, VMH, KEGG or MetaCyc, so a group may be only a fragment of its pathway.

reaction | equation | compartment | EC | gene rule | PMID
phosphoenolpyruvate:D-arabinose-5-phosphate C-(1-carboxyvinyl)transferase (phosphate-hydrolysing, 2-carboxy-2-oxoethyl-forming) | H2O + Phosphoenolpyruvate + D-Arabinose5-phosphate → Phosphate + 3-Deoxy-D-manno-octulosonate8-phosphate | cytosol | 2.5.1.55, 4.1.2.16 | ECL_01601 | -
3-Deoxy-D-manno-octulosonate-8-phosphate 8-phosphohydrolase | H2O + 3-Deoxy-D-manno-octulosonate8-phosphate → Phosphate + KDO | cytosol | 3.1.3.45 | ECL_04580 | -
CTP:3-deoxy-D-manno-octulosonate cytidylyltransferase | CTP + KDO → PPi + H+ + CMP-KDO | cytosol | 2.7.7.38 | ECL_02736 | -
CMP-3-deoxy-D-manno-oct-2-ulosonate:(KDO)-lipid IVA 3-deoxy-D-manno-oct-2-ulosonate transferase | CMP-KDO + KDO-lipid IV(A) ⇌ CMP + H+ + kdo2-lipid iva | cytosol | 2.4.99.13 | ECL_00129 | -
Endotoxin Synthesis (lauroyl transferase) | kdo2-lipid iva + Dodecanoyl-ACP → Lauroyl-KDO2-lipid IV(A) + ACP | cytosol | 2.3.1.-, 2.3.1.241 | ECL_03721 and ECL_01443 and ECL_01881 and ECL_02585 | -
Endotoxin Synthesis (myristoyl transferase) | Lauroyl-KDO2-lipid IV(A) + Myristoyl-ACP → kdo2-lipid a + ACP | cytosol | 2.3.1.- | - | -
CMP-3-deoxy-D-manno-oct-2-ulosonate:lipid IVA 3-deoxy-D-manno-oct-2-ulosonate transferase | CMP-KDO + Lipid IV(A) ⇌ CMP + H+ + KDO-lipid IV(A) | cytosol | 2.4.99.12 | ECL_00129 | -
(R)-3-Hydroxytetradecanoly-[acyl-carrier-protein]:UDP-N-acetyl-glucosamine 3-O-(3-hydroxytetradecanoyl)transferase | UDP-N-acetylglucosamine + H+ + HMA → UDP-3-O-(beta-hydroxymyristoyl)-N-acetylglucosamine + ACP | cytosol | 2.3.1.129 | ECL_00984 | -
UDP-3-O-[(3R)-3-hydroxymyristoyl]-N-acetylglucosamine amidohydrolase | H2O + UDP-3-O-(beta-hydroxymyristoyl)-N-acetylglucosamine ⇌ Acetate + UDP-3-O-(beta-hydroxymyristoyl)-D-glucosamine | cytosol | 3.5.1.108 | ECL_00893 | -
(3R)-3-hydroxymyristoyl-[acyl-carrier protein]:UDP-3-O-[(3R)-3-hydroxymyristoyl]-alpha-D-glucosamine N-acetyltransferase | UDP-3-O-(beta-hydroxymyristoyl)-D-glucosamine + HMA → UDP-2,3-bis(3-hydroxytetradecanoyl)glucosamine + ACP | cytosol | 2.3.1.191 | ECL_00982 | -
UDP-2,3-bis(3-hydroxytetradecanoyl)glucosamine:2,3-bis-(3-hydroxytetradecanoyl)-alpha-D-glucosaminyl-1-phosphate 2,3-bis(3-hydroxytetradecanoyl)-glucosaminyltransferase | UDP-2,3-bis(3-hydroxytetradecanoyl)glucosamine + Lipid X ⇌ UDP + Lipid A disaccharide | cytosol | 2.4.1.182 | ECL_00985 | -
ATP:2,3,2',3'-tetrakis(3-hydroxytetradecanoyl)-D-glucosaminyl-beta-D-1,6-glucosaminyl-alpha-phosphate 4-O'-phosphotransferase | ATP + Lipid A disaccharide ⇌ ADP + H+ + Lipid IV(A) | cytosol | 2.7.1.130 | ECL_02739 | -
UDP-2,3-bis[(3R)-3-hydroxymyristoyl]-alpha-D-glucosamine 2,3-bis[(3R)-3-hydroxymyristoyl]-beta-D-glucosaminyl 1-phosphate phosphohydrolase | H2O + UDP-2,3-bis(3-hydroxytetradecanoyl)glucosamine → 2 H+ + UMP + Lipid X | cytosol | 3.6.1.54 | ECL_01270 | -
D-glycero-beta-D-manno-heptose-7-phosphate aldose-ketose-isomerase | Sedoheptulose7-phosphate → D-Glycero-D-manno-heptose7-phosphate | cytosol | 5.3.1.28 | - | -
ATP:D-glycero-beta-D-manno-heptose 7-phosphate 1-phosphotransferase | ATP + D-Glycero-D-manno-heptose7-phosphate → ADP + H+ + D-Glycero-D-manno-heptose1-7-bisphosphate | cytosol | 2.7.1.167 | - | -
D-glycero-beta-D-manno-heptose 1,7-bisphosphate 7-phosphohydrolase | H2O + D-Glycero-D-manno-heptose1-7-bisphosphate → Phosphate + D-Glycero-D-manno-heptose1-phosphate | cytosol | 3.1.3.82 | ECL_01004 | -
ATP:D-glycero-beta-D-manno-heptose 1-phosphate adenylyltransferase | ATP + D-Glycero-D-manno-heptose1-phosphate → PPi + ADP-D-glycero-D-manno-heptose | cytosol | 2.7.7.70 | - | -
ADP-D-glycero-D-manno-heptose 6-epimerase | ADP-D-glycero-D-manno-heptose ⇌ ADP-L-glycero-D-manno-heptose | cytosol | 5.1.3.20 | ECL_00140 | -